Lactobacillus aviarius strain UMNLAv10 (Tjmoutinho/Lactobacillus): Thiamine metabolism
Organism: Ligilactobacillus aviarius
3 reactions and 2 genes.
The model file names no subsystems; reactions are grouped by the subsystem or pathway that their identifiers have in BiGG, VMH, KEGG or MetaCyc, so a group may be only a fragment of its pathway.

1. Thiamin hydrolase (rxn01537_c), EC 3.5.99.2
   H2O + Thiamin => H+ + Toxopyrimidine + 4-Methyl-5--2-hydroxyethyl-thiazole  (cytosol)
   Genes: 1606__SBML_DOT:SBML_DOT__peg_._454

2. ATP:thiamin-phosphate phosphotransferase (rxn00438_c), EC 2.7.4.16
   ATP + H+ + Thiamine phosphate <=> ADP + TPP  (cytosol)
   Genes: 1606__SBML_DOT:SBML_DOT__peg_._881

3. ATP:thiamine diphosphotransferase (rxn00440_c), EC 2.7.6.2
   ATP + Thiamin => AMP + TPP + H+  (cytosol)

Genes: 1606__SBML_DOT:SBML_DOT__peg_._454, 1606__SBML_DOT:SBML_DOT__peg_._881